Phosphonate and phosphinate metabolism in Pseudomonas putida KT2440
Subsystem of iJN1411final (janisshin/fitPerturbData), a genome-scale metabolic model of Pseudomonas putida KT2440. It holds 4 reactions and 3 genes.

1. 2 aminoethylphosphonate pyruvate transaminase (AEPTA), EC 2.6.1.37
   2 Aminoethyl phosphonate + Pyruvate <=> L Alanine + phosphonoacetaldehyde  (cytosol)
   Genes: PP_2209

2. Phosphonoaldehyde dehydrogenase NADH (PALDO2)
   Nicotinamide adenine dinucleotide reduced + O2 + phosphonoacetaldehyde <=> H2O + Nicotinamide adenine dinucleotide + Phosphonoacetate  (cytosol)

3. phosphonoacetate hydrolase (PHNACH), EC 3.11.1.2
   H2O + Phosphonoacetate => Acetate + Phosphate  (cytosol)
   Genes: PP_0686

4. Phosphonoacetaldehyde hydrolase (PALDP)
   H2O + phosphonoacetaldehyde => Acetaldehyde + Phosphate  (cytosol)
   Genes: PP_2208

Genes: PP_2209, PP_2208, PP_0686